Xylene degradation - Microbacterium sp. XT11
KEGG pathway mix00622
Organism: Microbacterium sp. XT11 (Prokaryotes > Bacteria > Actinomycetota > Microbacterium)
Derived from the reference map by orthology, which does not show that the pathway is active here.
Only part of this genome's gene assignments is listed here.
Class: Metabolism > Xenobiotics biodegradation and metabolism

Reactions:
- 4-Methylcatechol => 2-Hydroxy-5-methyl-cis,cis-muconic semialdehyde. 4-Methylcatechol + Oxygen <=> 2-Hydroxy-5-methyl-cis,cis-muconic semialdehyde (R05295, EC 1.13.11.2). Catalysed by catechol 2,3-dioxygenase: AB663_001901.
- 2,3-Dihydroxytoluene => 2-Hydroxy-6-keto-2,4-heptadienoate. 2,3-Dihydroxytoluene + Oxygen <=> 2-Hydroxy-6-keto-2,4-heptadienoate (R04089, EC 1.13.11.2). Catalysed by catechol 2,3-dioxygenase: AB663_001901.
